Path2Models BMID000000140702: Carbon fixation pathways in prokaryotes
Organism: Lactobacillus crispatus (strain ST1)
16 reactions and 30 genes.
The model assigns no subsystems; reactions are grouped by the KEGG pathway of their KEGG reaction, so a group may be only a fragment of its pathway. Arrows are two-way because the pipeline did not curate directions.

1. Acetyl-CoA:acetyl-CoA C-acetyltransferase (MNXR341_i), EC 2.3.1.16, 2.3.1.9
   CoA + acetoacetyl-CoA(4-) <=> 2 acetyl-CoA(4-)  (intracellular)
   Genes: LCRIS_00630

2. acetyl-CoA:phosphate acetyltransferase (MNXR4502_i), EC 2.3.1.8
   CoA + acetyl phosphate(2-) <=> acetyl-CoA(4-) + phosphate  (intracellular)
   Genes: LCRIS_00713 or MetaCyc_GIX1_774_MONOMER

3. acetyl-CoA:oxaloacetate C-acetyltransferase [(pro-S)-carboxymethyl-forming, ADP-phosphorylating] (MNXR389_i), EC 2.3.3.8, 4.1.3.6
   CoA + citrate + ATP <=> acetyl-CoA(4-) + oxaloacetate + ADP + phosphate  (intracellular)
   Genes: LCRIS_00969 or LCRIS_00970 or LCRIS_00971

4. pyruvate:ferredoxin 2-oxidoreductase (CoA-acetylating) (MNXR56605_i), EC 1.2.7.-, 1.2.7.1
   H(+) + CO(2) + reduced ferredoxin + acetyl-CoA(4-) <=> CoA + oxidized ferredoxin + pyruvate  (intracellular)

5. ATP:pyruvate,water phosphotransferase (MNXR4414_i), EC 2.7.9.2
   H2O + pyruvate + ATP <=> 2 H(+) + AMP + phosphoenolpyruvate + phosphate  (intracellular)
   Genes: LCRIS_01560 or LCRIS_01008 or MetaCyc_GIX1_1625_MONOMER

6. phosphate:oxaloacetate carboxy-lyase (adding phosphate;phosphoenolpyruvate-forming) (MNXR4381_i), EC 4.1.1.31
   H(+) + oxaloacetate + phosphate <=> CO(2) + H2O + phosphoenolpyruvate  (intracellular)
   Genes: LCRIS_01981 or LCRIS_00475

7. (3S)-3-carboxy-3-hydroxypropanoyl-CoA glyoxylate-lyase (acetyl-CoA-forming) (MNXR7109_i), EC 4.1.3.24
   acetyl-CoA(4-) + glyoxylate <=> (S)-malyl-CoA  (intracellular)
   Genes: MetaCyc_GIX1_1034_MONOMER

8. (S)-malate:NAD+ oxidoreductase (MNXR3464_i), EC 1.1.1.299, 1.1.1.37, 1.1.1.38
   H(+) + NADH(2-) + oxaloacetate <=> NAD(+) + (S)-malate  (intracellular)
   Genes: MetaCyc_GIX1_284_MONOMER or MetaCyc_GIX1_1027_MONOMER

9. (S)-malate hydro-lyase (fumarate-forming) (MNXR2338_i), EC 4.2.1.2
   H2O + fumarate(2-) <=> (S)-malate  (intracellular)
   Genes: LCRIS_00961 or MetaCyc_GIX1_1025_MONOMER

10. 5-methyltetrahydrofolate:NAD+ oxidoreductase (MNXR3644_i), EC 1.5.1.20
   H(+) + NADH(2-) + (6R)-5,10-methylenetetrahydrofolate <=> 5-methyltetrahydrofolate(2-) + NAD(+)  (intracellular)

11. ATP:acetate phosphotransferase (MNXR390_i), EC 2.7.2.1, 2.7.2.15
   acetyl phosphate(2-) + ADP <=> acetate + ATP  (intracellular)
   Genes: LCRIS_00746 or LCRIS_01389 or LCRIS_01899 or MetaCyc_GIX1_807_MONOMER or MetaCyc_GIX1_1454_MONOMER or MetaCyc_GIX1_1971_MONOMER

12. Succinate:(acceptor) oxidoreductase (MNXR55430_i), EC 1.3.5.1, 1.3.99.1
   H(+) + succinate(2-) + FAD <=> H(+) + FADH2 + fumarate(2-)  (intracellular)
   Genes: LCRIS_00614 or LCRIS_00618 or LCRIS_00962

13. 5,10-methylenetetrahydrofolate:NADP+ oxidoreductase (MNXR3642_i), EC 1.5.1.5
   (6R)-5,10-methylenetetrahydrofolate + NADP(+) <=> (6R)-5,10-methenyltetrahydrofolate + NADPH  (intracellular)
   Genes: LCRIS_01341 or MetaCyc_GIX1_1405_MONOMER

14. 5,10-Methenyltetrahydrofolate 5-hydrolase (decyclizing) (MNXR3641_i), EC 3.5.4.9, 6.3.4.3
   H2O + (6R)-5,10-methenyltetrahydrofolate <=> H(+) + 10-formyltetrahydrofolate(2-)  (intracellular)
   Genes: LCRIS_01341 or MetaCyc_GIX1_1405_MONOMER

15. Formate:tetrahydrofolate ligase (ADP-forming) (MNXR2319_i), EC 3.5.4.9, 6.3.4.3
   ATP + formate + (6S)-5,6,7,8-tetrahydrofolate <=> 10-formyltetrahydrofolate(2-) + ADP + phosphate  (intracellular)
   Genes: LCRIS_01127 or MetaCyc_GIX1_1190_MONOMER or MetaCyc_GIX1_1191_MONOMER

16. citrate hydro-lyase (cis-aconitate-forming) (MNXR443_i), EC 4.2.1.3, 4.2.1.4
   H2O + cis-aconitate(3-) <=> citrate  (intracellular)

Genes: LCRIS_00961, MetaCyc_GIX1_1025_MONOMER, LCRIS_00630, LCRIS_00713, MetaCyc_GIX1_774_MONOMER, LCRIS_00746, LCRIS_01389, LCRIS_01899, MetaCyc_GIX1_807_MONOMER, MetaCyc_GIX1_1454_MONOMER, MetaCyc_GIX1_1971_MONOMER, LCRIS_01981, LCRIS_00475, LCRIS_01560, LCRIS_01008, MetaCyc_GIX1_1625_MONOMER, LCRIS_00614, LCRIS_00618, LCRIS_00962, LCRIS_01341, MetaCyc_GIX1_1405_MONOMER, LCRIS_01127, MetaCyc_GIX1_1190_MONOMER, MetaCyc_GIX1_1191_MONOMER, LCRIS_00969, LCRIS_00970, LCRIS_00971, MetaCyc_GIX1_284_MONOMER, MetaCyc_GIX1_1027_MONOMER, MetaCyc_GIX1_1034_MONOMER